NP_bin_54_pep (JianfengLiu1/Biohydrogen_GEMs_iMeta): Xylan Metabolism
Organism: an organism or community that the file does not name
4 reactions and 1 gene.
The model file names no subsystems; reactions are grouped by the subsystem or pathway that their identifiers have in BiGG, VMH, KEGG or MetaCyc, so a group may be only a fragment of its pathway.

1. Alpha-glucuronidase, de-branching xylan
   H2O + Xylan (4 backbone units, 1 glcur side chain) <=> D-Glucuronate + Xylotetraose  (cytosol)

2. Exo-xylosidase
   3 H2O + Xylotetraose <=> 4 D-Xylose  (cytosol)
   Genes: NP_bin_54_GM000455

3. Exo-xylosidase
   2 H2O + Xylotriose <=> 3 D-Xylose  (cytosol)
   Genes: NP_bin_54_GM000455

4. Exo-xylosidase
   H2O + Xylobiose <=> 2 D-Xylose  (cytosol)
   Genes: NP_bin_54_GM000455